A KEGG organism pathway
Organism: Klebsiella variicola At-22 (Prokaryotes > Bacteria > Enterobacteria > Klebsiella)
Genes are placed on KEGG's reference pathway by orthology. The organism may not use every step.

## Reaction sequence 1
Step 1: Chorismate <=> Isochorismate (R01717, EC 5.4.4.2). Catalysed by isochorismate synthase: Kvar_3757; menaquinone-specific isochorismate synthase: Kvar_1390.
Step 2: Isochorismate => 2-Succinyl-5-enolpyruvyl-6-hydroxy-3-cyclohexene-1-carboxylate. Isochorismate + 2-Oxoglutarate <=> 2-Succinyl-5-enolpyruvyl-6-hydroxy-3-cyclohexene-1-carboxylate + CO2 (R08165, EC 2.2.1.9). Catalysed by 2-succinyl-5-enolpyruvyl-6-hydroxy-3-cyclohexene-1-carboxylate synthase: Kvar_1391.
Step 3: 2-Succinyl-5-enolpyruvyl-6-hydroxy-3-cyclohexene-1-carboxylate => (1R,6R)-6-Hydroxy-2-succinylcyclohexa-2,4-diene-1-carboxylate. 2-Succinyl-5-enolpyruvyl-6-hydroxy-3-cyclohexene-1-carboxylate <=> (1R,6R)-6-Hydroxy-2-succinylcyclohexa-2,4-diene-1-carboxylate + Pyruvate (R08166, EC 4.2.99.20). Catalysed by 2-succinyl-6-hydroxy-2,4-cyclohexadiene-1-carboxylate synthase: Kvar_1392.
Step 4: (1R,6R)-6-Hydroxy-2-succinylcyclohexa-2,4-diene-1-carboxylate => 2-Succinylbenzoate. 2-Succinylbenzoate + H2O <=> (1R,6R)-6-Hydroxy-2-succinylcyclohexa-2,4-diene-1-carboxylate (R04031, EC 4.2.1.113). Catalysed by o-succinylbenzoate synthase: Kvar_1394.
Step 5: 2-Succinylbenzoate => 2-Succinylbenzoyl-CoA. ATP + 2-Succinylbenzoate + CoA <=> AMP + Diphosphate + 2-Succinylbenzoyl-CoA (R04030, EC 6.2.1.26). Catalysed by o-succinylbenzoate---CoA ligase: Kvar_1395.
Step 6: 2-Succinylbenzoyl-CoA <=> 1,4-Dihydroxy-2-naphthoyl-CoA. 2-Succinylbenzoyl-CoA <=> 1,4-Dihydroxy-2-naphthoyl-CoA + H2O (R07263, EC 4.1.3.36). Catalysed by naphthoate synthase: Kvar_1393.
Step 7: 1,4-Dihydroxy-2-naphthoyl-CoA => 1,4-Dihydroxy-2-naphthoate. 1,4-Dihydroxy-2-naphthoyl-CoA + H2O <=> 1,4-Dihydroxy-2-naphthoate + CoA (R07262, EC 3.1.2.28). Catalysed by 1,4-dihydroxy-2-naphthoyl-CoA hydrolase: Kvar_2034.
Step 8: 1,4-Dihydroxy-2-naphthoate + all-trans-Polyprenyl diphosphate => Demethylmenaquinol. all-trans-Polyprenyl diphosphate + 1,4-Dihydroxy-2-naphthoate <=> Demethylmenaquinol + Diphosphate + CO2 (R10757, EC 2.5.1.74). Catalysed by 1,4-dihydroxy-2-naphthoate polyprenyltransferase: Kvar_4993.
Step 9: Demethylmenaquinol => Menaquinol. Demethylmenaquinol + S-Adenosyl-L-methionine <=> Menaquinol + S-Adenosyl-L-homocysteine (R09736, EC 2.1.1.163). Catalysed by demethylmenaquinone methyltransferase / 2-methoxy-6-polyprenyl-1,4-benzoquinol methylase: Kvar_4903.

## Reaction sequence 2
Step 1: Chorismate <=> 4-Hydroxybenzoate. 4-Hydroxybenzoate + Pyruvate <=> Chorismate (R01302, EC 4.1.3.40). Catalysed by chorismate lyase: Kvar_4821.
Step 2: 4-Hydroxybenzoate + all-trans-Polyprenyl diphosphate => 4-Hydroxy-3-polyprenylbenzoate. all-trans-Polyprenyl diphosphate + 4-Hydroxybenzoate <=> 4-Hydroxy-3-polyprenylbenzoate + Diphosphate (R05000, EC 2.5.1.39). Catalysed by 4-hydroxybenzoate polyprenyltransferase: Kvar_4820.
Step 3: 4-Hydroxy-3-polyprenylbenzoate => 2-Polyprenylphenol. 2-Polyprenylphenol + CO2 <=> 4-Hydroxy-3-polyprenylbenzoate (R04985, EC 4.1.1.98). Catalysed by 4-hydroxy-3-polyprenylbenzoate decarboxylase: Kvar_4895; flavin prenyltransferase: Kvar_0967, Kvar_1353.
Step 4: 2-Polyprenylphenol => 2-Polyprenyl-6-hydroxyphenol. 2-Polyprenylphenol + NADPH + H+ + Oxygen <=> 2-Polyprenyl-6-hydroxyphenol + NADP+ + H2O (R08768, EC 1.14.13.240). Catalysed by 2-polyprenylphenol 6-hydroxylase: Kvar_0726.
Step 5: 2-Polyprenyl-6-hydroxyphenol => 2-Polyprenyl-6-methoxyphenol. 2-Polyprenyl-6-hydroxyphenol + S-Adenosyl-L-methionine <=> 2-Polyprenyl-6-methoxyphenol + S-Adenosyl-L-homocysteine (R08769, EC 2.1.1.222). Catalysed by 2-polyprenyl-6-hydroxyphenyl methylase / 3-demethylubiquinone-9 3-methyltransferase: Kvar_1412.
Step 6: 2-Polyprenyl-6-methoxyphenol => 2-Methoxy-6-all-trans-polyprenyl-1,4-benzoquinol. 2-Polyprenyl-6-methoxyphenol + Oxygen <=> 2-Methoxy-6-all-trans-polyprenyl-1,4-benzoquinol + H2O (R12658, EC 1.14.13.-). Catalysed by 2-octaprenyl-6-methoxyphenol hydroxylase: Kvar_0725.
Step 7: 2-Methoxy-6-all-trans-polyprenyl-1,4-benzoquinol => 5-Methoxy-2-methyl-3-(all-trans-polyprenyl)benzene-1,4-diol. S-Adenosyl-L-methionine + 2-Methoxy-6-all-trans-polyprenyl-1,4-benzoquinol <=> S-Adenosyl-L-homocysteine + 5-Methoxy-2-methyl-3-(all-trans-polyprenyl)benzene-1,4-diol (R09737, EC 2.1.1.201). Catalysed by demethylmenaquinone methyltransferase / 2-methoxy-6-polyprenyl-1,4-benzoquinol methylase: Kvar_4903.
Step 8: 5-Methoxy-2-methyl-3-(all-trans-polyprenyl)benzene-1,4-diol => 3-Demethylubiquinol. 5-Methoxy-2-methyl-3-(all-trans-polyprenyl)benzene-1,4-diol + Reduced acceptor + Oxygen <=> 3-Demethylubiquinol + Acceptor + H2O (R12067, EC 1.14.99.60). Catalysed by 3-demethoxyubiquinol 3-hydroxylase: Kvar_3679.
Step 9: 3-Demethylubiquinol => Ubiquinol. S-Adenosyl-L-methionine + 3-Demethylubiquinol <=> S-Adenosyl-L-homocysteine + Ubiquinol (R12657, EC 2.1.1.64). Catalysed by 2-polyprenyl-6-hydroxyphenyl methylase / 3-demethylubiquinone-9 3-methyltransferase: Kvar_1412.

## Reaction sequence 3
Step 1: Chorismate <=> 4-Hydroxybenzoate. Reaction R01302 (Kvar_4821), as in step 1 of reaction sequence 2.
Step 2: 4-Hydroxybenzoate + all-trans-Polyprenyl diphosphate => 4-Hydroxy-3-polyprenylbenzoate. Reaction R05000 (Kvar_4820), as in step 2 of reaction sequence 2.
Step 3: 4-Hydroxy-3-polyprenylbenzoate => 2-Polyprenylphenol. Reaction R04985 (Kvar_4895, Kvar_0967, Kvar_1353), as in step 3 of reaction sequence 2.
Step 4: 2-Polyprenylphenol => 2-Polyprenyl-6-hydroxyphenol. 2-Polyprenylphenol + Prephenate + Acceptor <=> 2-Polyprenyl-6-hydroxyphenol + Phenylpyruvate + CO2 + Reduced acceptor (R13439, EC 1.97.1.15). Catalysed by 2-(all-trans-polyprenyl)phenol 6-hydroxylase (prephenate) UbiU: Kvar_0531; 2-(all-trans-polyprenyl)phenol 6-hydroxylase (prephenate) UbiV: Kvar_0530.
Step 5: 2-Polyprenyl-6-hydroxyphenol => 2-Polyprenyl-6-methoxyphenol. Reaction R08769 (Kvar_1412), as in step 5 of reaction sequence 2.
Step 6: 2-Polyprenyl-6-methoxyphenol => 2-Methoxy-6-all-trans-polyprenyl-1,4-benzoquinol. 2-Polyprenyl-6-methoxyphenol + Prephenate + Acceptor <=> 2-Methoxy-6-all-trans-polyprenyl-1,4-benzoquinol + Phenylpyruvate + CO2 + Reduced acceptor (R13440, EC 1.97.1.15). Catalysed by 2-(all-trans-polyprenyl)phenol 6-hydroxylase (prephenate) UbiU: Kvar_0531; 2-(all-trans-polyprenyl)phenol 6-hydroxylase (prephenate) UbiV: Kvar_0530.
Step 7: 2-Methoxy-6-all-trans-polyprenyl-1,4-benzoquinol => 5-Methoxy-2-methyl-3-(all-trans-polyprenyl)benzene-1,4-diol. Reaction R09737 (Kvar_4903), as in step 7 of reaction sequence 2.
Step 8: 5-Methoxy-2-methyl-3-(all-trans-polyprenyl)benzene-1,4-diol => 3-Demethylubiquinol. 5-Methoxy-2-methyl-3-(all-trans-polyprenyl)benzene-1,4-diol + Prephenate + Acceptor <=> 3-Demethylubiquinol + Phenylpyruvate + CO2 + Reduced acceptor (R13441, EC 1.97.1.15). Catalysed by 2-(all-trans-polyprenyl)phenol 6-hydroxylase (prephenate) UbiU: Kvar_0531; 2-(all-trans-polyprenyl)phenol 6-hydroxylase (prephenate) UbiV: Kvar_0530.
Step 9: 3-Demethylubiquinol => Ubiquinol. Reaction R12657 (Kvar_1412), as in step 9 of reaction sequence 2.

## Further reactions
  Phylloquinone => Phylloquinol. Phylloquinone + NADH + H+ <=> Phylloquinol + NAD+ (R03816, EC 1.6.5.2). Catalysed by NAD(P)H dehydrogenase (quinone): Kvar_4510; NAD(P)H dehydrogenase (quinone): Kvar_3350; NAD(P)H dehydrogenase (quinone): Kvar_4650.
  Links 2-Polyprenyl-3-methyl-6-methoxy-1,4-benzoquinone and 2-Polyprenyl-3-methyl-5-hydroxy-6-methoxy-1,4-benzoquinone. 2-Polyprenyl-3-methyl-6-methoxy-1,4-benzoquinone + Reduced acceptor + Oxygen <=> 2-Polyprenyl-3-methyl-5-hydroxy-6-methoxy-1,4-benzoquinone + Acceptor + H2O (R08775, EC 1.14.13.-). Catalysed by 3-demethoxyubiquinol 3-hydroxylase: Kvar_3679.
  Menaquinone => Menaquinol. Menaquinone + H+ + NADH <=> Menaquinol + NAD+ (R02964, EC 1.6.5.2). Catalysed by NAD(P)H dehydrogenase (quinone): Kvar_4510; NAD(P)H dehydrogenase (quinone): Kvar_3350; NAD(P)H dehydrogenase (quinone): Kvar_4650.
  2-Polyprenyl-6-methoxyphenol + Oxygen <=> 2-Polyprenyl-6-methoxy-1,4-benzoquinone + H2O (R08773, EC 1.14.13.-). Catalysed by 2-octaprenyl-6-methoxyphenol hydroxylase: Kvar_0725.
  2-Polyprenyl-6-methoxy-1,4-benzoquinone + S-Adenosyl-L-methionine <=> 2-Polyprenyl-3-methyl-6-methoxy-1,4-benzoquinone + S-Adenosyl-L-homocysteine (R08774). Catalysed by demethylmenaquinone methyltransferase / 2-methoxy-6-polyprenyl-1,4-benzoquinol methylase: Kvar_4903.

## Other genes on the map
  Kvar_0532: Sterol-binding domain protein [K24843]

This pathway is Ubiquinone and other terpenoid-quinone biosynthesis - Klebsiella variicola At-22.
KEGG pathway kva00130
Class: Metabolism > Metabolism of cofactors and vitamins

Ubiquinone (UQ), also called coenzyme Q, and plastoquinone (PQ) are electron carriers in oxidative phosphorylation and photosynthesis, respectively. The quinoid nucleus of ubiquinone is derived from the shikimate pathway; 4-hydroxybenzoate is directly formed from chorismate in bacteria, while it can be formed from either chorismate or tyrosine in yeast. The following biosynthesis of terpenoid moiety involves reactions of prenylation, decarboxylation, and three hydroxylations alternating with three methylations. The order of these reactions are somewhat different between bacteria and yeast. Phylloquinone (vitamin K1), menaquinone (vitamin K2), and tocopherol (vitamin E) are fat-soluble vitamins. Phylloquinone is a compound present in all photosynthetic plants serving as a cofactor for photosystem I-mediated electron transport. Menaquinone is an obligatory component of the electron-transfer pathway in bacteria.

## Modules complete in this genome
  Menaquinone biosynthesis, chorismate (+ polyprenyl-PP) => menaquinol (M00116)
  Ubiquinone biosynthesis, prokaryotes, chorismate (+ polyprenyl-PP) => ubiquinol (M00117)
  Ubiquinone biosynthesis, O2-independent, prokaryotes, chorismate (+ polyprenyl-PP) => ubiquinol (M00989)
